Methane metabolism in Dorea formicigenerans
Subsystem of Dorea_formicigenerans (ChildrenGutMicrobialGEMs), a genome-scale metabolic model of Dorea formicigenerans. It holds 3 reactions.

1. D-Fructose-1,6-bisphosphate D-glyceraldehyde-3-phosphate-lyase (rxn00786), EC 4.1.2.13
   D-fructose-1,6-bisphosphate <=> Glyceraldehyde3-phosphate + Glycerone-phosphate  (cyrosol)

2. ATP:D-fructose-6-phosphate 1-phosphotransferase (rxn00545), EC 2.7.1.11
   ATP + D-fructose-6-phosphate <=> ADP + D-fructose-1,6-bisphosphate  (cyrosol)

3. D-Fructose-1,6-bisphosphate 1-phosphohydrolase (rxn00549), EC 3.1.3.11
   H2O + D-fructose-1,6-bisphosphate => H+ + Phosphate + D-fructose-6-phosphate  (cyrosol)